AGORA2 Staphylococcus aureus HI013: Naphthalene degradation
Organism: Staphylococcus aureus HI013
3 reactions and 1 gene.

- 4-Hydroxymethylsalicylate + 2 H+ + NADH + O2 → 4-Hydroxymethylcatechol + CO2 + H2O + NAD+ in the cytosol. salicylate,NADH:oxygen oxidoreductase (EC 1.14.13.1), encoded by SWA_RS04960.
- 2 H+ + m-Cresotic acid + NADH + O2 → 4-Methylcatechol + CO2 + H2O + NAD+ in the cytosol. salicylate,NADH:oxygen oxidoreductase (EC 1.14.13.1), encoded by SWA_RS04960.
- 3-Methylsalicylate + 2 H+ + NADH + O2 → 3-Methylcatechol + CO2 + H2O + NAD+ in the cytosol. salicylate,NADH:oxygen oxidoreductase (EC 1.14.13.1), encoded by SWA_RS04960.